Reactions with no subsystem in Komagataella phaffii GS115 (part 46 of 116)
Subsystem of pcSecPichia_NG (edkerk/pcSecYeastSpecies), a genome-scale metabolic model of Komagataella phaffii GS115. It holds 18053 reactions and 849 genes.

8817. PAS chr2-2 0427 sec Ubc6p Ubc7p Hrd1p Hrd3p Der1p complex
   PAS_chr2-2_0427_misf_G4 => PAS_chr2-2_0427_misf_G5  (endoplasmic reticulum)

8818. PAS_chr2-2_0427_ERADM2_sec_Ubc6p_Ubc7p_Doa10p_complex
   PAS_chr2-2_0427_misf_G4 => PAS_chr2-2_0427_misf_G5  (endoplasmic reticulum)

8819. PAS_chr2-2_0427_cycle_accumulation
   PAS_chr2-2_0427_misf => PAS_chr2-2_0427_misf2  (endoplasmic reticulum)

8820. PAS chr2-2 0427 cycle accumulation sec acc kar2p complex
   100 ATP + 100 H2O + PAS_chr2-2_0427_misf2 => 100 ADP + 100 Phosphate + 100 H+ + PAS_chr2-2_0427_misfolding_acc  (endoplasmic reticulum)

8821. PAS chr2-2 0427 ERAD sec Dsk2p Rad23p Uba1p complex
   PAS_chr2-2_0427_misf_G6 => PAS_chr2-2_0427_misfolding  (cytoplasm)

8822. PAS_chr2-2_0427_degradation_misfolding_c
   PAS_chr2-2_0427_misfolding => PAS_chr2-2_0427_subunit  (cytoplasm)

8823. r_PAS_chr2-2_0427_subunit_degradation
   473 H2O + 473 ATP + PAS_chr2-2_0427_subunit => 473 H+ + 473 Phosphate + 12 L-Glutamine + 10 L-Glutamate + 473 ADP + 9 L-Methionine + 25 L-Serine + 19 L-Alanine + 8 L-Aspartate + 7 Glycine + 17 L-Asparagine + 10 L-Arginine + 7 L-Tryptophan + 36 L-Phenylalanine + 12 L-Lysine + 23 L-Tyrosine + 32 L-Threonine + 5 L-Cysteine + 54 L-Leucine + 7 L-Histidine + 25 L-Valine + 11 L-Proline + 36 L-Isoleucine  (cytoplasm)

8824. PAS_chr2-2_0427_COPII_TransM_ERGL1B_sec_Sec12p_Sar1p_Sec23p_Sec24p_Bet1p_Bos1p_complex Pre budding complex forming for soluble proteins
   H2O + GTP + PAS_chr2-2_0427 => Phosphate + H+ + GDP + PAS_chr2-2_0427_COP_coated  (endoplasmic reticulum)

8825. PAS_chr2-2_0427_COPII_TransM_ERGL1B_sec_Sec12p_Sar1p_Shl23p_Lst1p_Bet1p_Bos1p_complex Pre budding complex forming for soluble proteins
   H2O + GTP + PAS_chr2-2_0427 => Phosphate + H+ + GDP + PAS_chr2-2_0427_COP_coated  (endoplasmic reticulum)

8826. PAS_chr2-2_0427 Mature
   PAS_chr2-2_0427 => PAS_chr2-2_0427_mature  (Golgi)

8827. PAS_chr2-2_0445 folding into n
   PAS_chr2-2_0445_peptide => PAS_chr2-2_0445_folding  (nucleus)

8828. PAS_chr2-2_0445 Misfolding
   PAS_chr2-2_0445_folding => PAS_chr2-2_0445_misfolding  (nucleus)

8829. PAS_chr2-2_0445 Misfolding
   PAS_chr2-2_0445_misfolding => PAS_chr2-2_0445_subunit  (nucleus)

8830. PAS chr2-2 0453 ERAD misfold sec Kar2p complex
   6 ATP + 6 H2O + PAS_chr2-2_0453 => 6 ADP + 6 Phosphate + 6 H+ + PAS_chr2-2_0453_misf  (endoplasmic reticulum)

8831. PAS_chr2-2_0453_ERAD2B
   PAS_chr2-2_0453_misf => PAS_chr2-2_0453_misf_G1  (endoplasmic reticulum)

8832. PAS_chr2-2_0453_ER no real function3
   PAS_chr2-2_0453_misf_G1 => PAS_chr2-2_0453_misf_G2  (endoplasmic reticulum)

8833. PAS_chr2-2_0453_ER no real function4
   PAS_chr2-2_0453_misf_G2 => PAS_chr2-2_0453_misf_G3  (endoplasmic reticulum)

8834. PAS chr2-2 0453 GPImisfoldII
   PAS_chr2-2_0453_misf_G3 => PAS_chr2-2_0453_misf_G4  (endoplasmic reticulum)

8835. PAS_chr2-2_0453_Survaliancecplx formation of misfoled protein_Yos9p_Hrd3p_Hrd1p_Usa1p_Der1p
   PAS_chr2-2_0453_misf_G4 => PAS_chr2-2_0453_misf_G5  (endoplasmic reticulum)

8836. PAS_chr2-2_0453_cycle_accumulation
   PAS_chr2-2_0453_misf => PAS_chr2-2_0453_misf2  (endoplasmic reticulum)

8837. PAS chr2-2 0453 cycle accumulation sec acc kar2p complex
   60 ATP + 60 H2O + PAS_chr2-2_0453_misf2 => 60 ADP + 60 Phosphate + 60 H+ + PAS_chr2-2_0453_misfolding_acc  (endoplasmic reticulum)

8838. PAS chr2-2 0453 ERAD sec Dsk2p Rad23p Uba1p complex
   PAS_chr2-2_0453_misf_G6 => PAS_chr2-2_0453_misfolding  (cytoplasm)

8839. PAS_chr2-2_0453_degradation_misfolding_c
   PAS_chr2-2_0453_misfolding => PAS_chr2-2_0453_subunit  (cytoplasm)

8840. r_PAS_chr2-2_0453_subunit_degradation
   309 H2O + 309 ATP + PAS_chr2-2_0453_subunit => 309 H+ + 309 Phosphate + 10 L-Glutamine + 21 L-Glutamate + 309 ADP + 7 L-Methionine + 20 L-Serine + 14 L-Alanine + 14 L-Aspartate + 12 Glycine + 10 L-Asparagine + 18 L-Arginine + L-Tryptophan + 9 L-Phenylalanine + 20 L-Lysine + 9 L-Tyrosine + 16 L-Threonine + 23 L-Leucine + 7 L-Histidine + 13 L-Valine + 3 L-Proline + 12 L-Isoleucine  (cytoplasm)

8841. PAS_chr2-2_0453_COPII_TransM_ERGL1B_sec_Sec12p_Sar1p_Sec23p_Sec24p_Bet1p_Bos1p_complex Pre budding complex forming for soluble proteins
   H2O + GTP + PAS_chr2-2_0453 => Phosphate + H+ + GDP + PAS_chr2-2_0453_COP_coated  (endoplasmic reticulum)

8842. PAS_chr2-2_0453_COPII_TransM_ERGL1B_sec_Sec12p_Sar1p_Shl23p_Lst1p_Bet1p_Bos1p_complex Pre budding complex forming for soluble proteins
   H2O + GTP + PAS_chr2-2_0453 => Phosphate + H+ + GDP + PAS_chr2-2_0453_COP_coated  (endoplasmic reticulum)

8843. PAS_chr2-2_0453 Mature
   PAS_chr2-2_0453 => PAS_chr2-2_0453_mature  (Golgi)

8844. PAS chr2-2 0475 ERAD misfold sec Kar2p complex
   15 ATP + 15 H2O + PAS_chr2-2_0475 => 15 ADP + 15 Phosphate + 15 H+ + PAS_chr2-2_0475_misf  (endoplasmic reticulum)

8845. PAS_chr2-2_0475_ERAD2B
   PAS_chr2-2_0475_misf => PAS_chr2-2_0475_misf_G1  (endoplasmic reticulum)

8846. PAS_chr2-2_0475_ER no real function3
   PAS_chr2-2_0475_misf_G1 => PAS_chr2-2_0475_misf_G2  (endoplasmic reticulum)

8847. PAS_chr2-2_0475_ER no real function4
   PAS_chr2-2_0475_misf_G2 => PAS_chr2-2_0475_misf_G3  (endoplasmic reticulum)

8848. PAS chr2-2 0475 GPImisfoldII
   PAS_chr2-2_0475_misf_G3 => PAS_chr2-2_0475_misf_G4  (endoplasmic reticulum)

8849. PAS_chr2-2_0475_Survaliancecplx formation of misfoled protein_Yos9p_Hrd3p_Hrd1p_Usa1p_Der1p
   PAS_chr2-2_0475_misf_G4 => PAS_chr2-2_0475_misf_G5  (endoplasmic reticulum)

8850. PAS_chr2-2_0475_cycle_accumulation
   PAS_chr2-2_0475_misf => PAS_chr2-2_0475_misf2  (endoplasmic reticulum)

8851. PAS chr2-2 0475 cycle accumulation sec acc kar2p complex
   150 ATP + 150 H2O + PAS_chr2-2_0475_misf2 => 150 ADP + 150 Phosphate + 150 H+ + PAS_chr2-2_0475_misfolding_acc  (endoplasmic reticulum)

8852. PAS chr2-2 0475 ERAD sec Dsk2p Rad23p Uba1p complex
   PAS_chr2-2_0475_misf_G6 => PAS_chr2-2_0475_misfolding  (cytoplasm)

8853. PAS_chr2-2_0475_degradation_misfolding_c
   PAS_chr2-2_0475_misfolding => PAS_chr2-2_0475_subunit  (cytoplasm)

8854. r_PAS_chr2-2_0475_subunit_degradation
   804 H2O + 804 ATP + PAS_chr2-2_0475_subunit => 804 H+ + 804 Phosphate + 24 L-Glutamine + 48 L-Glutamate + 804 ADP + 13 L-Methionine + 49 L-Serine + 28 L-Alanine + 36 L-Aspartate + 26 Glycine + 32 L-Asparagine + 41 L-Arginine + 3 L-Tryptophan + 22 L-Phenylalanine + 25 L-Lysine + 24 L-Tyrosine + 38 L-Threonine + 3 L-Cysteine + 72 L-Leucine + 15 L-Histidine + 47 L-Valine + 31 L-Proline + 43 L-Isoleucine  (cytoplasm)

8855. PAS_chr2-2_0475_s_COPII_normal_ERGL1A_sec_Sec12p_Sar1p_Sec23p_Sec24p_Erv29p_Bet1p_Bos1p_complex Pre budding complex forming for soluble proteins
   H2O + GTP + PAS_chr2-2_0475 => Phosphate + H+ + GDP + PAS_chr2-2_0475_COP_coated  (endoplasmic reticulum)

8856. PAS_chr2-2_0475_s_COPII_normal_ERGL1A_sec_Sec12p_Sar1p_Shl23p_Lst1p_Erv29p_Bet1p_Bos1p_complex Pre budding complex forming for soluble proteins
   H2O + GTP + PAS_chr2-2_0475 => Phosphate + H+ + GDP + PAS_chr2-2_0475_COP_coated  (endoplasmic reticulum)

8857. PAS_chr2-2_0475 Mature
   PAS_chr2-2_0475 => PAS_chr2-2_0475_mature  (Golgi)

8858. PAS_chr2-2_0475_mature_GLER3_final demand
   PAS_chr2-2_0475_mature => PAS_chr2-2_0475_folding  (endoplasmic reticulum)

8859. PAS_chr3_0197_degradation_misfolding_c
   PAS_chr3_0197_misfolding => PAS_chr3_0197_subunit  (cytoplasm)

8860. r_PAS_chr3_0197_subunit_degradation
   406 H2O + 406 ATP + PAS_chr3_0197_subunit => 406 H+ + 406 Phosphate + 12 L-Glutamine + 23 L-Glutamate + 406 ADP + 6 L-Methionine + 27 L-Serine + 22 L-Alanine + 15 L-Aspartate + 24 Glycine + 18 L-Asparagine + 12 L-Arginine + 20 L-Phenylalanine + 21 L-Lysine + 6 L-Tyrosine + 19 L-Threonine + 41 L-Leucine + 3 L-Histidine + 14 L-Valine + 13 L-Proline + 18 L-Isoleucine  (cytoplasm)

8861. PAS chr3 0197 M8 GLNG Golgi N linked glycosylation I sec ManI complex
   3 H2O + PAS_chr3_0197_M8 => 3 man + PAS_chr3_0197_M8_M5  (Golgi)

8862. PAS chr3 0197 M8 GLNG Golgi N linked glycosylation II sec ManII complex
   H2O + PAS_chr3_0197_M8_M5 => man + PAS_chr3_0197_M8_M3  (Golgi)

8863. PAS chr3 0197 M8 GLNG Golgi N linked glycosylation III sec GnTI complex
   UDP-N-acetyl-D-glucosamine + PAS_chr3_0197_M8_M3 => H+ + UDP C9H11N2O12P2 + PAS_chr3_0197_M8_GNG_M3GNA3  (Golgi)

8864. PAS chr3 0197 M8 GLNG Golgi N linked glycosylation II sec GnTII complex
   UDP-N-acetyl-D-glucosamine + PAS_chr3_0197_M8_GNG_M3GNA3 => H+ + UDP C9H11N2O12P2 + PAS_chr3_0197_M8_GNG_M3GNA4  (Golgi)

8865. PAS chr3 0197 M8 GLNG Golgi N linked glycosylation II sec GalT complex
   2 UDPgalactose + PAS_chr3_0197_M8_GNG_M3GNA4 => 2 UDP C9H11N2O12P2 + PAS_chr3_0197_M8_GNG_M3GNA4G2  (Golgi)

8866. PAS chr3 0197 M8 GLNG Golgi N linked glycosylation II sec SiaT complex
   2 cmpacnam + PAS_chr3_0197_M8_GNG_M3GNA4G2 => 2 CMP C9H12N3O8P + PAS_chr3_0197_M8_GNG_M3GNA4G2S2  (Golgi)

8867. PAS_chr3_0197_M8_GNG_M3GNA4G2S2 Mature
   PAS_chr3_0197_M8_GNG_M3GNA4G2S2 => PAS_chr3_0197_M8_GNG_M3GNA4G2S2_mature  (Golgi)

8868. PAS_chr3_0338_DSB_PDI_BIP_NEFS_complex Formation of folding complex with Kar2ATP and disulfide bond formation
   5.125 ATP + 5.125 H2O + PAS_chr3_0338 => 5.125 ADP + 5.125 Phosphate + 5.125 H+ + PAS_chr3_0338_Kar2ATPcplx  (endoplasmic reticulum)

8869. PAS_chr3_0338_degradation_misfolding_c
   PAS_chr3_0338_misfolding => PAS_chr3_0338_subunit  (cytoplasm)

8870. r_PAS_chr3_0338_subunit_degradation
   239 H2O + 239 ATP + PAS_chr3_0338_subunit => 239 H+ + 239 Phosphate + 13 L-Glutamine + 15 L-Glutamate + 239 ADP + 3 L-Methionine + 13 L-Serine + 9 L-Alanine + 10 L-Aspartate + 7 Glycine + 14 L-Asparagine + 5 L-Arginine + 2 L-Tryptophan + 7 L-Phenylalanine + 11 L-Lysine + 8 L-Tyrosine + 9 L-Threonine + 6 L-Cysteine + 19 L-Leucine + 5 L-Histidine + 6 L-Valine + 14 L-Proline + 9 L-Isoleucine  (cytoplasm)

8871. PAS chr3 0338 DSB M8 GLNG Golgi N linked glycosylation I sec ManI complex
   3 H2O + PAS_chr3_0338_DSB_M8 => 3 man + PAS_chr3_0338_DSB_M8_M5  (Golgi)

8872. PAS chr3 0338 DSB M8 GLNG Golgi N linked glycosylation II sec ManII complex
   H2O + PAS_chr3_0338_DSB_M8_M5 => man + PAS_chr3_0338_DSB_M8_M3  (Golgi)

8873. PAS chr3 0338 DSB M8 GLNG Golgi N linked glycosylation III sec GnTI complex
   UDP-N-acetyl-D-glucosamine + PAS_chr3_0338_DSB_M8_M3 => H+ + UDP C9H11N2O12P2 + PAS_chr3_0338_DSB_M8_GNG_M3GNA3  (Golgi)

8874. PAS chr3 0338 DSB M8 GLNG Golgi N linked glycosylation II sec GnTII complex
   UDP-N-acetyl-D-glucosamine + PAS_chr3_0338_DSB_M8_GNG_M3GNA3 => H+ + UDP C9H11N2O12P2 + PAS_chr3_0338_DSB_M8_GNG_M3GNA4  (Golgi)

8875. PAS chr3 0338 DSB M8 GLNG Golgi N linked glycosylation II sec GalT complex
   2 UDPgalactose + PAS_chr3_0338_DSB_M8_GNG_M3GNA4 => 2 UDP C9H11N2O12P2 + PAS_chr3_0338_DSB_M8_GNG_M3GNA4G2  (Golgi)

8876. PAS chr3 0338 DSB M8 GLNG Golgi N linked glycosylation II sec SiaT complex
   2 cmpacnam + PAS_chr3_0338_DSB_M8_GNG_M3GNA4G2 => 2 CMP C9H12N3O8P + PAS_chr3_0338_DSB_M8_GNG_M3GNA4G2S2  (Golgi)

8877. PAS_chr3_0338_DSB_M8_GNG_M3GNA4G2S2 Mature
   PAS_chr3_0338_DSB_M8_GNG_M3GNA4G2S2 => PAS_chr3_0338_DSB_M8_GNG_M3GNA4G2S2_mature  (Golgi)

8878. PAS_chr3_0343_DSB_PDI_BIP_NEFS_complex Formation of folding complex with Kar2ATP and disulfide bond formation
   9.2 ATP + 9.2 H2O + PAS_chr3_0343 => 9.2 ADP + 9.2 Phosphate + 9.2 H+ + PAS_chr3_0343_Kar2ATPcplx  (endoplasmic reticulum)

8879. PAS_chr3_0343_degradation_misfolding_c
   PAS_chr3_0343_misfolding => PAS_chr3_0343_subunit  (cytoplasm)

8880. r_PAS_chr3_0343_subunit_degradation
   445 H2O + 445 ATP + PAS_chr3_0343_subunit => 445 H+ + 445 Phosphate + 17 L-Glutamine + 20 L-Glutamate + 445 ADP + 3 L-Methionine + 21 L-Serine + 9 L-Alanine + 23 L-Aspartate + 12 Glycine + 30 L-Asparagine + 13 L-Arginine + 2 L-Tryptophan + 19 L-Phenylalanine + 20 L-Lysine + 18 L-Tyrosine + 23 L-Threonine + 4 L-Cysteine + 35 L-Leucine + 6 L-Histidine + 17 L-Valine + 17 L-Proline + 35 L-Isoleucine  (cytoplasm)

8881. PAS chr3 0343 DSB M8 GLNG Golgi N linked glycosylation I sec ManI complex
   6 H2O + PAS_chr3_0343_DSB_M8 => 6 man + PAS_chr3_0343_DSB_M8_M5  (Golgi)

8882. PAS chr3 0343 DSB M8 GLNG Golgi N linked glycosylation II sec ManII complex
   2 H2O + PAS_chr3_0343_DSB_M8_M5 => 2 man + PAS_chr3_0343_DSB_M8_M3  (Golgi)

8883. PAS chr3 0343 DSB M8 GLNG Golgi N linked glycosylation III sec GnTI complex
   2 UDP-N-acetyl-D-glucosamine + PAS_chr3_0343_DSB_M8_M3 => 2 H+ + 2 UDP C9H11N2O12P2 + PAS_chr3_0343_DSB_M8_GNG_M3GNA3  (Golgi)

8884. PAS chr3 0343 DSB M8 GLNG Golgi N linked glycosylation II sec GnTII complex
   2 UDP-N-acetyl-D-glucosamine + PAS_chr3_0343_DSB_M8_GNG_M3GNA3 => 2 H+ + 2 UDP C9H11N2O12P2 + PAS_chr3_0343_DSB_M8_GNG_M3GNA4  (Golgi)

8885. PAS chr3 0343 DSB M8 GLNG Golgi N linked glycosylation II sec GalT complex
   4 UDPgalactose + PAS_chr3_0343_DSB_M8_GNG_M3GNA4 => 4 UDP C9H11N2O12P2 + PAS_chr3_0343_DSB_M8_GNG_M3GNA4G2  (Golgi)

8886. PAS chr3 0343 DSB M8 GLNG Golgi N linked glycosylation II sec SiaT complex
   4 cmpacnam + PAS_chr3_0343_DSB_M8_GNG_M3GNA4G2 => 4 CMP C9H12N3O8P + PAS_chr3_0343_DSB_M8_GNG_M3GNA4G2S2  (Golgi)

8887. PAS_chr3_0343_DSB_M8_GNG_M3GNA4G2S2 Mature
   PAS_chr3_0343_DSB_M8_GNG_M3GNA4G2S2 => PAS_chr3_0343_DSB_M8_GNG_M3GNA4G2S2_mature  (Golgi)

8888. PAS_chr3_0475_degradation_misfolding_c
   PAS_chr3_0475_misfolding => PAS_chr3_0475_subunit  (cytoplasm)

8889. r_PAS_chr3_0475_subunit_degradation
   612 H2O + 612 ATP + PAS_chr3_0475_subunit => 612 H+ + 612 Phosphate + 16 L-Glutamine + 35 L-Glutamate + 612 ADP + 10 L-Methionine + 42 L-Serine + 11 L-Alanine + 32 L-Aspartate + 15 Glycine + 29 L-Asparagine + 17 L-Arginine + 3 L-Tryptophan + 23 L-Phenylalanine + 23 L-Lysine + 18 L-Tyrosine + 23 L-Threonine + L-Cysteine + 65 L-Leucine + 8 L-Histidine + 31 L-Valine + 23 L-Proline + 47 L-Isoleucine  (cytoplasm)

8890. PAS chr3 0475 M8 GLNG Golgi N linked glycosylation I sec ManI complex
   3 H2O + PAS_chr3_0475_M8 => 3 man + PAS_chr3_0475_M8_M5  (Golgi)

8891. PAS chr3 0475 M8 GLNG Golgi N linked glycosylation II sec ManII complex
   H2O + PAS_chr3_0475_M8_M5 => man + PAS_chr3_0475_M8_M3  (Golgi)

8892. PAS chr3 0475 M8 GLNG Golgi N linked glycosylation III sec GnTI complex
   UDP-N-acetyl-D-glucosamine + PAS_chr3_0475_M8_M3 => H+ + UDP C9H11N2O12P2 + PAS_chr3_0475_M8_GNG_M3GNA3  (Golgi)

8893. PAS chr3 0475 M8 GLNG Golgi N linked glycosylation II sec GnTII complex
   UDP-N-acetyl-D-glucosamine + PAS_chr3_0475_M8_GNG_M3GNA3 => H+ + UDP C9H11N2O12P2 + PAS_chr3_0475_M8_GNG_M3GNA4  (Golgi)

8894. PAS chr3 0475 M8 GLNG Golgi N linked glycosylation II sec GalT complex
   2 UDPgalactose + PAS_chr3_0475_M8_GNG_M3GNA4 => 2 UDP C9H11N2O12P2 + PAS_chr3_0475_M8_GNG_M3GNA4G2  (Golgi)

8895. PAS chr3 0475 M8 GLNG Golgi N linked glycosylation II sec SiaT complex
   2 cmpacnam + PAS_chr3_0475_M8_GNG_M3GNA4G2 => 2 CMP C9H12N3O8P + PAS_chr3_0475_M8_GNG_M3GNA4G2S2  (Golgi)

8896. PAS_chr3_0475_M8_GNG_M3GNA4G2S2 Mature
   PAS_chr3_0475_M8_GNG_M3GNA4G2S2 => PAS_chr3_0475_M8_GNG_M3GNA4G2S2_mature  (Golgi)

8897. PAS_chr3_0483_degradation_misfolding_c
   PAS_chr3_0483_misfolding => PAS_chr3_0483_subunit  (cytoplasm)

8898. r_PAS_chr3_0483_subunit_degradation
   582 H2O + 582 ATP + PAS_chr3_0483_subunit => 582 H+ + 582 Phosphate + 19 L-Glutamine + 28 L-Glutamate + 582 ADP + 11 L-Methionine + 25 L-Serine + 13 L-Alanine + 32 L-Aspartate + 33 Glycine + 29 L-Asparagine + 19 L-Arginine + 14 L-Tryptophan + 24 L-Phenylalanine + 20 L-Lysine + 31 L-Tyrosine + 26 L-Threonine + 4 L-Cysteine + 40 L-Leucine + 14 L-Histidine + 22 L-Valine + 18 L-Proline + 27 L-Isoleucine  (cytoplasm)

8899. PAS chr3 0483 M8 GLNG Golgi N linked glycosylation I sec ManI complex
   3 H2O + PAS_chr3_0483_M8 => 3 man + PAS_chr3_0483_M8_M5  (Golgi)

8900. PAS chr3 0483 M8 GLNG Golgi N linked glycosylation II sec ManII complex
   H2O + PAS_chr3_0483_M8_M5 => man + PAS_chr3_0483_M8_M3  (Golgi)

8901. PAS chr3 0483 M8 GLNG Golgi N linked glycosylation III sec GnTI complex
   UDP-N-acetyl-D-glucosamine + PAS_chr3_0483_M8_M3 => H+ + UDP C9H11N2O12P2 + PAS_chr3_0483_M8_GNG_M3GNA3  (Golgi)

8902. PAS chr3 0483 M8 GLNG Golgi N linked glycosylation II sec GnTII complex
   UDP-N-acetyl-D-glucosamine + PAS_chr3_0483_M8_GNG_M3GNA3 => H+ + UDP C9H11N2O12P2 + PAS_chr3_0483_M8_GNG_M3GNA4  (Golgi)

8903. PAS chr3 0483 M8 GLNG Golgi N linked glycosylation II sec GalT complex
   2 UDPgalactose + PAS_chr3_0483_M8_GNG_M3GNA4 => 2 UDP C9H11N2O12P2 + PAS_chr3_0483_M8_GNG_M3GNA4G2  (Golgi)

8904. PAS chr3 0483 M8 GLNG Golgi N linked glycosylation II sec SiaT complex
   2 cmpacnam + PAS_chr3_0483_M8_GNG_M3GNA4G2 => 2 CMP C9H12N3O8P + PAS_chr3_0483_M8_GNG_M3GNA4G2S2  (Golgi)

8905. PAS_chr3_0483_M8_GNG_M3GNA4G2S2 Mature
   PAS_chr3_0483_M8_GNG_M3GNA4G2S2 => PAS_chr3_0483_M8_GNG_M3GNA4G2S2_mature  (Golgi)

8906. PAS_chr3_0538 folding into n
   PAS_chr3_0538_peptide => PAS_chr3_0538_folding  (nucleus)

8907. PAS_chr3_0538 Misfolding
   PAS_chr3_0538_folding => PAS_chr3_0538_misfolding  (nucleus)

8908. PAS_chr3_0538 Misfolding
   PAS_chr3_0538_misfolding => PAS_chr3_0538_subunit  (nucleus)

8909. PAS chr3 0685 ERAD misfold sec Kar2p complex
   5 ATP + 5 H2O + PAS_chr3_0685 => 5 ADP + 5 Phosphate + 5 H+ + PAS_chr3_0685_misf  (endoplasmic reticulum)

8910. PAS_chr3_0685_ERAD2B
   PAS_chr3_0685_misf => PAS_chr3_0685_misf_G1  (endoplasmic reticulum)

8911. PAS_chr3_0685_ER no real function3
   PAS_chr3_0685_misf_G1 => PAS_chr3_0685_misf_G2  (endoplasmic reticulum)

8912. PAS_chr3_0685_ER no real function4
   PAS_chr3_0685_misf_G2 => PAS_chr3_0685_misf_G3  (endoplasmic reticulum)

8913. PAS chr3 0685 GPImisfoldII
   PAS_chr3_0685_misf_G3 => PAS_chr3_0685_misf_G4  (endoplasmic reticulum)

8914. PAS chr3 0685 sec Ubc6p Ubc7p Hrd1p Hrd3p Der1p complex
   PAS_chr3_0685_misf_G4 => PAS_chr3_0685_misf_G5  (endoplasmic reticulum)

8915. PAS_chr3_0685_ERADM2_sec_Ubc6p_Ubc7p_Doa10p_complex
   PAS_chr3_0685_misf_G4 => PAS_chr3_0685_misf_G5  (endoplasmic reticulum)

8916. PAS_chr3_0685_cycle_accumulation
   PAS_chr3_0685_misf => PAS_chr3_0685_misf2  (endoplasmic reticulum)

8917. PAS chr3 0685 cycle accumulation sec acc kar2p complex
   50 ATP + 50 H2O + PAS_chr3_0685_misf2 => 50 ADP + 50 Phosphate + 50 H+ + PAS_chr3_0685_misfolding_acc  (endoplasmic reticulum)

8918. PAS chr3 0685 ERAD sec Dsk2p Rad23p Uba1p complex
   PAS_chr3_0685_misf_G6 => PAS_chr3_0685_misfolding  (cytoplasm)

8919. PAS_chr3_0685_degradation_misfolding_c
   PAS_chr3_0685_misfolding => PAS_chr3_0685_subunit  (cytoplasm)

8920. r_PAS_chr3_0685_subunit_degradation
   247 H2O + 247 ATP + PAS_chr3_0685_subunit => 247 H+ + 247 Phosphate + 15 L-Glutamine + 11 L-Glutamate + 247 ADP + 4 L-Methionine + 13 L-Serine + 11 L-Alanine + 12 L-Aspartate + 12 Glycine + 13 L-Asparagine + 9 L-Arginine + L-Tryptophan + 16 L-Phenylalanine + 12 L-Lysine + 10 L-Tyrosine + 9 L-Threonine + 3 L-Cysteine + 10 L-Leucine + L-Histidine + 16 L-Valine + 4 L-Proline + 9 L-Isoleucine  (cytoplasm)

8921. PAS_chr3_0685_COPII_TransM_ERGL1B_sec_Sec12p_Sar1p_Sec23p_Sec24p_Bet1p_Bos1p_complex Pre budding complex forming for soluble proteins
   H2O + GTP + PAS_chr3_0685 => Phosphate + H+ + GDP + PAS_chr3_0685_COP_coated  (endoplasmic reticulum)

8922. PAS_chr3_0685_COPII_TransM_ERGL1B_sec_Sec12p_Sar1p_Shl23p_Lst1p_Bet1p_Bos1p_complex Pre budding complex forming for soluble proteins
   H2O + GTP + PAS_chr3_0685 => Phosphate + H+ + GDP + PAS_chr3_0685_COP_coated  (endoplasmic reticulum)

8923. PAS_chr3_0685 Mature
   PAS_chr3_0685 => PAS_chr3_0685_mature  (Golgi)

8924. PAS chr3 1014 ERAD misfold sec Kar2p complex
   7 ATP + 7 H2O + PAS_chr3_1014 => 7 ADP + 7 Phosphate + 7 H+ + PAS_chr3_1014_misf  (endoplasmic reticulum)

8925. PAS_chr3_1014_ERAD2B
   PAS_chr3_1014_misf => PAS_chr3_1014_misf_G1  (endoplasmic reticulum)

8926. PAS_chr3_1014_ER no real function3
   PAS_chr3_1014_misf_G1 => PAS_chr3_1014_misf_G2  (endoplasmic reticulum)

8927. PAS_chr3_1014_ER no real function4
   PAS_chr3_1014_misf_G2 => PAS_chr3_1014_misf_G3  (endoplasmic reticulum)

8928. PAS chr3 1014 GPImisfoldII
   PAS_chr3_1014_misf_G3 => PAS_chr3_1014_misf_G4  (endoplasmic reticulum)

8929. PAS chr3 1014 sec Ubc6p Ubc7p Hrd1p Hrd3p Der1p complex
   PAS_chr3_1014_misf_G4 => PAS_chr3_1014_misf_G5  (endoplasmic reticulum)

8930. PAS_chr3_1014_ERADM2_sec_Ubc6p_Ubc7p_Doa10p_complex
   PAS_chr3_1014_misf_G4 => PAS_chr3_1014_misf_G5  (endoplasmic reticulum)

8931. PAS_chr3_1014_cycle_accumulation
   PAS_chr3_1014_misf => PAS_chr3_1014_misf2  (endoplasmic reticulum)

8932. PAS chr3 1014 cycle accumulation sec acc kar2p complex
   70 ATP + 70 H2O + PAS_chr3_1014_misf2 => 70 ADP + 70 Phosphate + 70 H+ + PAS_chr3_1014_misfolding_acc  (endoplasmic reticulum)

8933. PAS chr3 1014 ERAD sec Dsk2p Rad23p Uba1p complex
   PAS_chr3_1014_misf_G6 => PAS_chr3_1014_misfolding  (cytoplasm)

8934. PAS_chr3_1014_degradation_misfolding_c
   PAS_chr3_1014_misfolding => PAS_chr3_1014_subunit  (cytoplasm)

8935. r_PAS_chr3_1014_subunit_degradation
   367 H2O + 367 ATP + PAS_chr3_1014_subunit => 367 H+ + 367 Phosphate + 11 L-Glutamine + 14 L-Glutamate + 367 ADP + 4 L-Methionine + 23 L-Serine + 19 L-Alanine + 9 L-Aspartate + 19 Glycine + 10 L-Asparagine + 10 L-Arginine + 4 L-Tryptophan + 19 L-Phenylalanine + 30 L-Lysine + 7 L-Tyrosine + 16 L-Threonine + 2 L-Cysteine + 30 L-Leucine + L-Histidine + 21 L-Valine + 15 L-Proline + 20 L-Isoleucine  (cytoplasm)

8936. PAS_chr3_1014_COPII_TransM_ERGL1B_sec_Sec12p_Sar1p_Sec23p_Sec24p_Bet1p_Bos1p_complex Pre budding complex forming for soluble proteins
   H2O + GTP + PAS_chr3_1014 => Phosphate + H+ + GDP + PAS_chr3_1014_COP_coated  (endoplasmic reticulum)

8937. PAS_chr3_1014_COPII_TransM_ERGL1B_sec_Sec12p_Sar1p_Shl23p_Lst1p_Bet1p_Bos1p_complex Pre budding complex forming for soluble proteins
   H2O + GTP + PAS_chr3_1014 => Phosphate + H+ + GDP + PAS_chr3_1014_COP_coated  (endoplasmic reticulum)

8938. PAS_chr3_1014 Mature
   PAS_chr3_1014 => PAS_chr3_1014_mature  (Golgi)

8939. PAS_chr3_1018_degradation_misfolding_c
   PAS_chr3_1018_misfolding => PAS_chr3_1018_subunit  (cytoplasm)

8940. r_PAS_chr3_1018_subunit_degradation
   864 H2O + 864 ATP + PAS_chr3_1018_subunit => 864 H+ + 864 Phosphate + 30 L-Glutamine + 36 L-Glutamate + 864 ADP + 19 L-Methionine + 44 L-Serine + 63 L-Alanine + 37 L-Aspartate + 31 Glycine + 39 L-Asparagine + 26 L-Arginine + 3 L-Tryptophan + 27 L-Phenylalanine + 32 L-Lysine + 47 L-Tyrosine + 32 L-Threonine + 6 L-Cysteine + 87 L-Leucine + 16 L-Histidine + 29 L-Valine + 30 L-Proline + 32 L-Isoleucine  (cytoplasm)

8941. PAS chr3 1018 OG M1 M8 GLNG Golgi N linked glycosylation I sec ManI complex
   9 H2O + PAS_chr3_1018_OG_M1_M8 => 9 man + PAS_chr3_1018_OG_M1_M8_M5  (Golgi)

8942. PAS chr3 1018 OG M1 M8 GLNG Golgi N linked glycosylation II sec ManII complex
   3 H2O + PAS_chr3_1018_OG_M1_M8_M5 => 3 man + PAS_chr3_1018_OG_M1_M8_M3  (Golgi)

8943. PAS chr3 1018 OG M1 M8 GLNG Golgi N linked glycosylation III sec GnTI complex
   3 UDP-N-acetyl-D-glucosamine + PAS_chr3_1018_OG_M1_M8_M3 => 3 H+ + 3 UDP C9H11N2O12P2 + PAS_chr3_1018_OG_M1_M8_GNG_M3GNA3  (Golgi)

8944. PAS chr3 1018 OG M1 M8 GLNG Golgi N linked glycosylation II sec GnTII complex
   3 UDP-N-acetyl-D-glucosamine + PAS_chr3_1018_OG_M1_M8_GNG_M3GNA3 => 3 H+ + 3 UDP C9H11N2O12P2 + PAS_chr3_1018_OG_M1_M8_GNG_M3GNA4  (Golgi)

8945. PAS chr3 1018 OG M1 M8 GLNG Golgi N linked glycosylation II sec GalT complex
   6 UDPgalactose + PAS_chr3_1018_OG_M1_M8_GNG_M3GNA4 => 6 UDP C9H11N2O12P2 + PAS_chr3_1018_OG_M1_M8_GNG_M3GNA4G2  (Golgi)

8946. PAS chr3 1018 OG M1 M8 GLNG Golgi N linked glycosylation II sec SiaT complex
   6 cmpacnam + PAS_chr3_1018_OG_M1_M8_GNG_M3GNA4G2 => 6 CMP C9H12N3O8P + PAS_chr3_1018_OG_M1_M8_GNG_M3GNA4G2S2  (Golgi)

8947. PAS chr3 1018 OG M1 M8 GNG M3GNA4G2S2 GLOG Golgi O linked manosylation I sec KTR complex
   2 GDP-D-mannose + PAS_chr3_1018_OG_M1_M8_GNG_M3GNA4G2S2 => 2 GDP + PAS_chr3_1018_OG_M1_M8_GNG_M3GNA4G2S2_GOG_G1  (Golgi)

8948. PAS_chr3_1018_OG_M1_M8_GNG_M3GNA4G2S2_GOG_G1 Mature
   PAS_chr3_1018_OG_M1_M8_GNG_M3GNA4G2S2_GOG_G1 => PAS_chr3_1018_OG_M1_M8_GNG_M3GNA4G2S2_GOG_G1_mature  (Golgi)

8949. PAS_chr3_1167 folding into v
   PAS_chr3_1167_peptide => PAS_chr3_1167_folding  (vacuole)

8950. PAS_chr3_1167 Misfolding
   PAS_chr3_1167_folding => PAS_chr3_1167_misfolding  (vacuole)

8951. PAS_chr3_1167 Misfolding
   PAS_chr3_1167_misfolding => PAS_chr3_1167_subunit  (vacuole)

8952. PAS_chr3_1229 folding into v
   PAS_chr3_1229_peptide => PAS_chr3_1229_folding  (vacuole)

8953. PAS_chr3_1229 Misfolding
   PAS_chr3_1229_folding => PAS_chr3_1229_misfolding  (vacuole)

8954. PAS_chr3_1229 Misfolding
   PAS_chr3_1229_misfolding => PAS_chr3_1229_subunit  (vacuole)

8955. PAS_chr3_1259_degradation_misfolding_c
   PAS_chr3_1259_misfolding => PAS_chr3_1259_subunit  (cytoplasm)

8956. r_PAS_chr3_1259_subunit_degradation
   321 H2O + 321 ATP + PAS_chr3_1259_subunit => 321 H+ + 321 Phosphate + 9 L-Glutamine + 21 L-Glutamate + 321 ADP + 3 L-Methionine + 17 L-Serine + 17 L-Alanine + 9 L-Aspartate + 11 Glycine + 14 L-Asparagine + 22 L-Arginine + 3 L-Tryptophan + 14 L-Phenylalanine + 13 L-Lysine + 7 L-Tyrosine + 13 L-Threonine + 6 L-Cysteine + 25 L-Leucine + 3 L-Histidine + 23 L-Valine + 5 L-Proline + 13 L-Isoleucine  (cytoplasm)

8957. PAS chr3 1259 M8 GLNG Golgi N linked glycosylation I sec ManI complex
   3 H2O + PAS_chr3_1259_M8 => 3 man + PAS_chr3_1259_M8_M5  (Golgi)

8958. PAS chr3 1259 M8 GLNG Golgi N linked glycosylation II sec ManII complex
   H2O + PAS_chr3_1259_M8_M5 => man + PAS_chr3_1259_M8_M3  (Golgi)

8959. PAS chr3 1259 M8 GLNG Golgi N linked glycosylation III sec GnTI complex
   UDP-N-acetyl-D-glucosamine + PAS_chr3_1259_M8_M3 => H+ + UDP C9H11N2O12P2 + PAS_chr3_1259_M8_GNG_M3GNA3  (Golgi)

8960. PAS chr3 1259 M8 GLNG Golgi N linked glycosylation II sec GnTII complex
   UDP-N-acetyl-D-glucosamine + PAS_chr3_1259_M8_GNG_M3GNA3 => H+ + UDP C9H11N2O12P2 + PAS_chr3_1259_M8_GNG_M3GNA4  (Golgi)

8961. PAS chr3 1259 M8 GLNG Golgi N linked glycosylation II sec GalT complex
   2 UDPgalactose + PAS_chr3_1259_M8_GNG_M3GNA4 => 2 UDP C9H11N2O12P2 + PAS_chr3_1259_M8_GNG_M3GNA4G2  (Golgi)

8962. PAS chr3 1259 M8 GLNG Golgi N linked glycosylation II sec SiaT complex
   2 cmpacnam + PAS_chr3_1259_M8_GNG_M3GNA4G2 => 2 CMP C9H12N3O8P + PAS_chr3_1259_M8_GNG_M3GNA4G2S2  (Golgi)

8963. PAS_chr3_1259_M8_GNG_M3GNA4G2S2 Mature
   PAS_chr3_1259_M8_GNG_M3GNA4G2S2 => PAS_chr3_1259_M8_GNG_M3GNA4G2S2_mature  (Golgi)

8964. PAS_chr4_0156_degradation_misfolding_c
   PAS_chr4_0156_misfolding => PAS_chr4_0156_subunit  (cytoplasm)

8965. r_PAS_chr4_0156_subunit_degradation
   659 H2O + 659 ATP + PAS_chr4_0156_subunit => 659 H+ + 659 Phosphate + 24 L-Glutamine + 24 L-Glutamate + 659 ADP + 13 L-Methionine + 52 L-Serine + 27 L-Alanine + 28 L-Aspartate + 18 Glycine + 33 L-Asparagine + 27 L-Arginine + 8 L-Tryptophan + 23 L-Phenylalanine + 17 L-Lysine + 13 L-Tyrosine + 28 L-Threonine + 9 L-Cysteine + 62 L-Leucine + 11 L-Histidine + 35 L-Valine + 19 L-Proline + 37 L-Isoleucine  (cytoplasm)

8966. PAS chr4 0156 OG M1 GLOG Golgi O linked manosylation I sec KTR complex
   4 GDP-D-mannose + PAS_chr4_0156_OG_M1 => 4 GDP + PAS_chr4_0156_OG_M1_GOG_G1  (Golgi)

8967. PAS_chr4_0156_OG_M1_GOG_G1 Mature
   PAS_chr4_0156_OG_M1_GOG_G1 => PAS_chr4_0156_OG_M1_GOG_G1_mature  (Golgi)

8968. PAS_chr4_0261_degradation_misfolding_c
   PAS_chr4_0261_misfolding => PAS_chr4_0261_subunit  (cytoplasm)

8969. r_PAS_chr4_0261_subunit_degradation
   474 H2O + 474 ATP + PAS_chr4_0261_subunit => 474 H+ + 474 Phosphate + 12 L-Glutamine + 22 L-Glutamate + 474 ADP + 9 L-Methionine + 34 L-Serine + 17 L-Alanine + 31 L-Aspartate + 15 Glycine + 27 L-Asparagine + 20 L-Arginine + 3 L-Tryptophan + 21 L-Phenylalanine + 18 L-Lysine + 18 L-Tyrosine + 23 L-Threonine + 2 L-Cysteine + 37 L-Leucine + 9 L-Histidine + 19 L-Valine + 11 L-Proline + 18 L-Isoleucine  (cytoplasm)

8970. PAS chr4 0261 GPI G6 M8 GLNG Golgi N linked glycosylation I sec ManI complex
   3 H2O + PAS_chr4_0261_GPI_G6_M8 => 3 man + PAS_chr4_0261_GPI_G6_M8_M5  (Golgi)

8971. PAS chr4 0261 GPI G6 M8 GLNG Golgi N linked glycosylation II sec ManII complex
   H2O + PAS_chr4_0261_GPI_G6_M8_M5 => man + PAS_chr4_0261_GPI_G6_M8_M3  (Golgi)

8972. PAS chr4 0261 GPI G6 M8 GLNG Golgi N linked glycosylation III sec GnTI complex
   UDP-N-acetyl-D-glucosamine + PAS_chr4_0261_GPI_G6_M8_M3 => H+ + UDP C9H11N2O12P2 + PAS_chr4_0261_GPI_G6_M8_GNG_M3GNA3  (Golgi)

8973. PAS chr4 0261 GPI G6 M8 GLNG Golgi N linked glycosylation II sec GnTII complex
   UDP-N-acetyl-D-glucosamine + PAS_chr4_0261_GPI_G6_M8_GNG_M3GNA3 => H+ + UDP C9H11N2O12P2 + PAS_chr4_0261_GPI_G6_M8_GNG_M3GNA4  (Golgi)

8974. PAS chr4 0261 GPI G6 M8 GLNG Golgi N linked glycosylation II sec GalT complex
   2 UDPgalactose + PAS_chr4_0261_GPI_G6_M8_GNG_M3GNA4 => 2 UDP C9H11N2O12P2 + PAS_chr4_0261_GPI_G6_M8_GNG_M3GNA4G2  (Golgi)

8975. PAS chr4 0261 GPI G6 M8 GLNG Golgi N linked glycosylation II sec SiaT complex
   2 cmpacnam + PAS_chr4_0261_GPI_G6_M8_GNG_M3GNA4G2 => 2 CMP C9H12N3O8P + PAS_chr4_0261_GPI_G6_M8_GNG_M3GNA4G2S2  (Golgi)

8976. PAS_chr4_0261_GPI_G6_M8_GNG_M3GNA4G2S2 Mature
   PAS_chr4_0261_GPI_G6_M8_GNG_M3GNA4G2S2 => PAS_chr4_0261_GPI_G6_M8_GNG_M3GNA4G2S2_mature  (Golgi)

8977. PAS_chr4_0261_GPI_G6_M8_GNG_M3GNA4G2S2_mature_GLER3_final demand
   PAS_chr4_0261_mature => PAS_chr4_0261_folding  (endoplasmic reticulum)

8978. PAS_chr4_0395_degradation_misfolding_c
   PAS_chr4_0395_misfolding => PAS_chr4_0395_subunit  (cytoplasm)

8979. r_PAS_chr4_0395_subunit_degradation
   835 H2O + 835 ATP + PAS_chr4_0395_subunit => 835 H+ + 835 Phosphate + 21 L-Glutamine + 51 L-Glutamate + 835 ADP + 4 L-Methionine + 59 L-Serine + 44 L-Alanine + 46 L-Aspartate + 29 Glycine + 23 L-Asparagine + 13 L-Arginine + 6 L-Tryptophan + 23 L-Phenylalanine + 58 L-Lysine + 18 L-Tyrosine + 36 L-Threonine + 3 L-Cysteine + 69 L-Leucine + 11 L-Histidine + 58 L-Valine + 30 L-Proline + 42 L-Isoleucine  (cytoplasm)

8980. PAS chr4 0395 OG M1 M8 GLNG Golgi N linked glycosylation I sec ManI complex
   3 H2O + PAS_chr4_0395_OG_M1_M8 => 3 man + PAS_chr4_0395_OG_M1_M8_M5  (Golgi)

8981. PAS chr4 0395 OG M1 M8 GLNG Golgi N linked glycosylation II sec ManII complex
   H2O + PAS_chr4_0395_OG_M1_M8_M5 => man + PAS_chr4_0395_OG_M1_M8_M3  (Golgi)

8982. PAS chr4 0395 OG M1 M8 GLNG Golgi N linked glycosylation III sec GnTI complex
   UDP-N-acetyl-D-glucosamine + PAS_chr4_0395_OG_M1_M8_M3 => H+ + UDP C9H11N2O12P2 + PAS_chr4_0395_OG_M1_M8_GNG_M3GNA3  (Golgi)

8983. PAS chr4 0395 OG M1 M8 GLNG Golgi N linked glycosylation II sec GnTII complex
   UDP-N-acetyl-D-glucosamine + PAS_chr4_0395_OG_M1_M8_GNG_M3GNA3 => H+ + UDP C9H11N2O12P2 + PAS_chr4_0395_OG_M1_M8_GNG_M3GNA4  (Golgi)

8984. PAS chr4 0395 OG M1 M8 GLNG Golgi N linked glycosylation II sec GalT complex
   2 UDPgalactose + PAS_chr4_0395_OG_M1_M8_GNG_M3GNA4 => 2 UDP C9H11N2O12P2 + PAS_chr4_0395_OG_M1_M8_GNG_M3GNA4G2  (Golgi)

8985. PAS chr4 0395 OG M1 M8 GLNG Golgi N linked glycosylation II sec SiaT complex
   2 cmpacnam + PAS_chr4_0395_OG_M1_M8_GNG_M3GNA4G2 => 2 CMP C9H12N3O8P + PAS_chr4_0395_OG_M1_M8_GNG_M3GNA4G2S2  (Golgi)

8986. PAS chr4 0395 OG M1 M8 GNG M3GNA4G2S2 GLOG Golgi O linked manosylation I sec KTR complex
   2 GDP-D-mannose + PAS_chr4_0395_OG_M1_M8_GNG_M3GNA4G2S2 => 2 GDP + PAS_chr4_0395_OG_M1_M8_GNG_M3GNA4G2S2_GOG_G1  (Golgi)

8987. PAS_chr4_0395_OG_M1_M8_GNG_M3GNA4G2S2_GOG_G1 Mature
   PAS_chr4_0395_OG_M1_M8_GNG_M3GNA4G2S2_GOG_G1 => PAS_chr4_0395_OG_M1_M8_GNG_M3GNA4G2S2_GOG_G1_mature  (Golgi)

8988. PAS chr4 0403 ERAD misfold sec Kar2p complex
   5 ATP + 5 H2O + PAS_chr4_0403 => 5 ADP + 5 Phosphate + 5 H+ + PAS_chr4_0403_misf  (endoplasmic reticulum)

8989. PAS_chr4_0403_ERAD2B
   PAS_chr4_0403_misf => PAS_chr4_0403_misf_G1  (endoplasmic reticulum)

8990. PAS_chr4_0403_ER no real function3
   PAS_chr4_0403_misf_G1 => PAS_chr4_0403_misf_G2  (endoplasmic reticulum)

8991. PAS_chr4_0403_ER no real function4
   PAS_chr4_0403_misf_G2 => PAS_chr4_0403_misf_G3  (endoplasmic reticulum)

8992. PAS chr4 0403 GPImisfoldII
   PAS_chr4_0403_misf_G3 => PAS_chr4_0403_misf_G4  (endoplasmic reticulum)

8993. PAS chr4 0403 sec Ubc6p Ubc7p Hrd1p Hrd3p Der1p complex
   PAS_chr4_0403_misf_G4 => PAS_chr4_0403_misf_G5  (endoplasmic reticulum)

8994. PAS_chr4_0403_ERADM2_sec_Ubc6p_Ubc7p_Doa10p_complex
   PAS_chr4_0403_misf_G4 => PAS_chr4_0403_misf_G5  (endoplasmic reticulum)

8995. PAS_chr4_0403_cycle_accumulation
   PAS_chr4_0403_misf => PAS_chr4_0403_misf2  (endoplasmic reticulum)

8996. PAS chr4 0403 cycle accumulation sec acc kar2p complex
   50 ATP + 50 H2O + PAS_chr4_0403_misf2 => 50 ADP + 50 Phosphate + 50 H+ + PAS_chr4_0403_misfolding_acc  (endoplasmic reticulum)

8997. PAS chr4 0403 ERAD sec Dsk2p Rad23p Uba1p complex
   PAS_chr4_0403_misf_G6 => PAS_chr4_0403_misfolding  (cytoplasm)

8998. PAS_chr4_0403_degradation_misfolding_c
   PAS_chr4_0403_misfolding => PAS_chr4_0403_subunit  (cytoplasm)

8999. r_PAS_chr4_0403_subunit_degradation
   230 H2O + 230 ATP + PAS_chr4_0403_subunit => 230 H+ + 230 Phosphate + 15 L-Glutamine + 8 L-Glutamate + 230 ADP + 2 L-Methionine + 16 L-Serine + 6 L-Alanine + 7 L-Aspartate + 4 Glycine + 7 L-Asparagine + 6 L-Arginine + 5 L-Tryptophan + 10 L-Phenylalanine + 18 L-Lysine + 10 L-Tyrosine + 9 L-Threonine + 20 L-Leucine + L-Histidine + 12 L-Valine + 9 L-Proline + 13 L-Isoleucine  (cytoplasm)

9000. PAS_chr4_0403_COPII_TransM_ERGL1B_sec_Sec12p_Sar1p_Sec23p_Sec24p_Bet1p_Bos1p_complex Pre budding complex forming for soluble proteins
   H2O + GTP + PAS_chr4_0403 => Phosphate + H+ + GDP + PAS_chr4_0403_COP_coated  (endoplasmic reticulum)

9001. PAS_chr4_0403_COPII_TransM_ERGL1B_sec_Sec12p_Sar1p_Shl23p_Lst1p_Bet1p_Bos1p_complex Pre budding complex forming for soluble proteins
   H2O + GTP + PAS_chr4_0403 => Phosphate + H+ + GDP + PAS_chr4_0403_COP_coated  (endoplasmic reticulum)

9002. PAS_chr4_0403 Mature
   PAS_chr4_0403 => PAS_chr4_0403_mature  (Golgi)

9003. PAS_chr4_0606_degradation_misfolding_c
   PAS_chr4_0606_misfolding => PAS_chr4_0606_subunit  (cytoplasm)

9004. r_PAS_chr4_0606_subunit_degradation
   1322 H2O + 1322 ATP + PAS_chr4_0606_subunit => 1322 H+ + 1322 Phosphate + 34 L-Glutamine + 142 L-Glutamate + 1322 ADP + 6 L-Methionine + 112 L-Serine + 55 L-Alanine + 90 L-Aspartate + 40 Glycine + 44 L-Asparagine + 17 L-Arginine + 2 L-Tryptophan + 22 L-Phenylalanine + 79 L-Lysine + 17 L-Tyrosine + 91 L-Threonine + 6 L-Cysteine + 74 L-Leucine + 20 L-Histidine + 71 L-Valine + 31 L-Proline + 65 L-Isoleucine  (cytoplasm)

9005. PAS chr4 0606 OG M1 GLOG Golgi O linked manosylation I sec KTR complex
   2 GDP-D-mannose + PAS_chr4_0606_OG_M1 => 2 GDP + PAS_chr4_0606_OG_M1_GOG_G1  (Golgi)

9006. PAS_chr4_0606_OG_M1_GOG_G1 Mature
   PAS_chr4_0606_OG_M1_GOG_G1 => PAS_chr4_0606_OG_M1_GOG_G1_mature  (Golgi)

9007. PAS chr4 0775 ERAD misfold sec Kar2p complex
   5 ATP + 5 H2O + PAS_chr4_0775 => 5 ADP + 5 Phosphate + 5 H+ + PAS_chr4_0775_misf  (endoplasmic reticulum)

9008. PAS_chr4_0775_ERAD2B
   PAS_chr4_0775_misf => PAS_chr4_0775_misf_G1  (endoplasmic reticulum)

9009. PAS_chr4_0775_ER no real function3
   PAS_chr4_0775_misf_G1 => PAS_chr4_0775_misf_G2  (endoplasmic reticulum)

9010. PAS_chr4_0775_ER no real function4
   PAS_chr4_0775_misf_G2 => PAS_chr4_0775_misf_G3  (endoplasmic reticulum)

9011. PAS chr4 0775 GPImisfoldII
   PAS_chr4_0775_misf_G3 => PAS_chr4_0775_misf_G4  (endoplasmic reticulum)

9012. PAS chr4 0775 sec Ubc6p Ubc7p Hrd1p Hrd3p Der1p complex
   PAS_chr4_0775_misf_G4 => PAS_chr4_0775_misf_G5  (endoplasmic reticulum)

9013. PAS_chr4_0775_ERADM2_sec_Ubc6p_Ubc7p_Doa10p_complex
   PAS_chr4_0775_misf_G4 => PAS_chr4_0775_misf_G5  (endoplasmic reticulum)

9014. PAS_chr4_0775_cycle_accumulation
   PAS_chr4_0775_misf => PAS_chr4_0775_misf2  (endoplasmic reticulum)

9015. PAS chr4 0775 cycle accumulation sec acc kar2p complex
   50 ATP + 50 H2O + PAS_chr4_0775_misf2 => 50 ADP + 50 Phosphate + 50 H+ + PAS_chr4_0775_misfolding_acc  (endoplasmic reticulum)

9016. PAS chr4 0775 ERAD sec Dsk2p Rad23p Uba1p complex
   PAS_chr4_0775_misf_G6 => PAS_chr4_0775_misfolding  (cytoplasm)

9017. PAS_chr4_0775_degradation_misfolding_c
   PAS_chr4_0775_misfolding => PAS_chr4_0775_subunit  (cytoplasm)

9018. r_PAS_chr4_0775_subunit_degradation
   247 H2O + 247 ATP + PAS_chr4_0775_subunit => 247 H+ + 247 Phosphate + 6 L-Glutamine + 7 L-Glutamate + 247 ADP + 3 L-Methionine + 14 L-Serine + 11 L-Alanine + 4 L-Aspartate + 7 Glycine + 7 L-Asparagine + 7 L-Arginine + 4 L-Tryptophan + 17 L-Phenylalanine + 12 L-Lysine + 18 L-Tyrosine + 10 L-Threonine + 23 L-Leucine + L-Histidine + 19 L-Valine + 4 L-Proline + 17 L-Isoleucine  (cytoplasm)

9019. PAS_chr4_0775_COPII_TransM_ERGL1B_sec_Sec12p_Sar1p_Sec23p_Sec24p_Bet1p_Bos1p_complex Pre budding complex forming for soluble proteins
   H2O + GTP + PAS_chr4_0775 => Phosphate + H+ + GDP + PAS_chr4_0775_COP_coated  (endoplasmic reticulum)

9020. PAS_chr4_0775_COPII_TransM_ERGL1B_sec_Sec12p_Sar1p_Shl23p_Lst1p_Bet1p_Bos1p_complex Pre budding complex forming for soluble proteins
   H2O + GTP + PAS_chr4_0775 => Phosphate + H+ + GDP + PAS_chr4_0775_COP_coated  (endoplasmic reticulum)

9021. PAS_chr4_0775 Mature
   PAS_chr4_0775 => PAS_chr4_0775_mature  (Golgi)

9022. PAS_chr4_0844_DSB_PDI_BIP_NEFS_complex Formation of folding complex with Kar2ATP and disulfide bond formation
   11.775 ATP + 11.775 H2O + PAS_chr4_0844 => 11.775 ADP + 11.775 Phosphate + 11.775 H+ + PAS_chr4_0844_Kar2ATPcplx  (endoplasmic reticulum)

9023. PAS chr4 0844 DSB ERAD sec Dsk2p Rad23p Uba1p complex
   PAS_chr4_0844_DSB_misf_G6 => PAS_chr4_0844_misfolding  (cytoplasm)

9024. PAS_chr4_0844_degradation_misfolding_c
   PAS_chr4_0844_misfolding => PAS_chr4_0844_subunit  (cytoplasm)

9025. r_PAS_chr4_0844_subunit_degradation
   583 H2O + 583 ATP + PAS_chr4_0844_subunit => 583 H+ + 583 Phosphate + 17 L-Glutamine + 55 L-Glutamate + 583 ADP + 4 L-Methionine + 25 L-Serine + 41 L-Alanine + 34 L-Aspartate + 20 Glycine + 16 L-Asparagine + 7 L-Arginine + 3 L-Tryptophan + 18 L-Phenylalanine + 37 L-Lysine + 16 L-Tyrosine + 17 L-Threonine + 6 L-Cysteine + 36 L-Leucine + 13 L-Histidine + 35 L-Valine + 24 L-Proline + 26 L-Isoleucine  (cytoplasm)